GCA_010120595.1 (dienerlab/2026_strain_course): adenine salvage
Organism: an organism or community that the file does not name
9 reactions and 3 genes.

reaction | equation | compartment | EC | gene rule | PMID
AMP:diphosphate phospho-D-ribosyltransferase | PRPP + Adenine -> PPi + H+ + AMP | cytosol | 2.4.2.8 | CP038020_1_1754 or CP038020_1_422 | -
IMP:diphosphate phospho-D-ribosyltransferase | PRPP + HYXN -> PPi + H+ + IMP | cytosol | 2.4.2.8 | CP038020_1_422 | -
GMP:diphosphate 5-phospho-alpha-D-ribosyltransferase | PRPP + Guanine -> PPi + H+ + GMP | cytosol | 2.4.2.8 | CP038020_1_1754 or CP038020_1_422 | -
XMP:pyrophosphate phosphoribosyltransferase | PRPP + XAN -> PPi + H+ + XMP | cytosol | 2.4.2.8 | CP038020_1_1871 or CP038020_1_422 | -
1-(5'-Phosphoribosyl)-5-amino-4-imidazolecarboxamide:pyrophosphate phosphoribosyltransferase | PRPP + 5-Amino-4-imidazolecarboxyamide -> PPi + H+ + AICAR | cytosol | 2.4.2.7 | CP038020_1_1754 | -
adenine phosphoribosyltransferase | PPi + H+ + AICAR <-> PRPP + C04051 | cytosol | 2.4.2.7 | CP038020_1_1754 | -
6-thioinosine 5'-monophosphate:diphosphate phospho-D-ribosyltransferase | PRPP + Mercaptopurine <-> PPi + 6-Thioinosine 5'-monophosphate | cytosol | 2.4.2.8 | CP038020_1_422 | -
6-methylthiopurine 5'-monophosphate ribonucleotide:diphosphate phospho-D-ribosyltransferase | PRPP + 6-Methylmercaptopurine -> PPi + 6-Methylthioinosine-5'-monophosphate | cytosol | 2.4.2.8 | CP038020_1_422 | -
6-thioguanosine monophosphate:diphosphate phospho-D-ribosyltransferase | PRPP + Thioguanine <-> PPi + 6-Thioguanosine monophosphate | cytosol | 2.4.2.8 | CP038020_1_422 | -